De Novo Triacylglycerol Biosynthesis TG(20:0/22:4(7Z,10Z,13Z,16Z)/22:5(4Z,7Z,10Z,13Z,16Z)) (SMP0067567, PW068577)

Organism: Mus musculus
Category: Metabolic
Propagated by homology from PW020185

Description
A triglyceride (TG, triacylglycerol, TAG, or triacylglyceride) is an ester derived from glycerol and three fatty acids. Triglycerides are the main constituents of body fat in humans and other animals, as well as vegetable fat. They are also present in the blood to enable the bidirectional transference of adipose fat and blood glucose from the liver, and are a major component of human skin oils (Wikipedia). De novo biosynthesis of triglycerides is also known as the phosphatidic acid pathway, and it is mainly associated with the liver and adipose tissue. All membrane-localized enzymes are coloured dark green in the image. First, dihydroxyacetone phosphate (or glycerone phosphate) from glycolysis is used by the cytosolic enzyme glycerol-3-phosphate dehydrogenase [NAD(+)] to synthesize sn-glycerol 3-phosphate. Second, the mitochondrial outer membrane enzyme glycerol-3-phosphate acyltransferase esterifies an acyl-group to the sn-1 position of sn-glycerol 3-phosphate to form 1-acyl-sn-glycerol 3-phosphate (lysophosphatidic acid or LPA). The next three steps are localized to the endoplasmic reticulum membrane. The enzyme 1-acyl-sn-glycerol-3-phosphate acyltransferase converts LPA into phosphatidic acid (1,2-diacyl-sn-glycerol 3-phosphate) by esterifying an acyl-group to the sn-2 position of the glycerol backbone. Next, magnesium-dependent phosphatidate phosphatase catalyzes the conversion of phosphatidic acid into diacylglycerol. Last, the enzyme diacylglycerol O-acyltransferase synthesizes triacylglycerol from diacylglycerol and a fatty acyl-CoA.

Proteins
Diacylglycerol O-acyltransferase 1 (Dgat1, Q9Z2A7); Glycerol-3-phosphate acyltransferase 1, mitochondrial (Gpam, Q61586); Phosphatidate phosphatase LPIN1 (Lpin1, Q91ZP3); 1-acyl-sn-glycerol-3-phosphate acyltransferase beta (Agpat2, Q8K3K7); Glycerol-3-phosphate dehydrogenase [NAD(+)], cytoplasmic (Gpd1, P13707)

Metabolites
Adrenoyl-CoA; Coenzyme A; DG(20:0/22:4(7Z,10Z,13Z,16Z)/0:0); Dihydroxyacetone phosphate; Eicosanoyl-CoA; Glycerol 3-phosphate; Hydrogen Ion; LPA(20:0/0:0); NAD; NADH; Osbondoyl-CoA; PA(20:0/22:4(7Z,10Z,13Z,16Z)); Phosphate; TG(20:0/22:4(7Z,10Z,13Z,16Z)/22:5(4Z,7Z,10Z,13Z,16Z)); Water

Steps
1. NADH + Dihydroxyacetone phosphate + Hydrogen Ion => NAD + Glycerol 3-phosphate; enzyme: Glycerol-3-phosphate dehydrogenase [NAD(+)], cytoplasmic (Gpd1)
2. Eicosanoyl-CoA + Glycerol 3-phosphate => Coenzyme A + LPA(20:0/0:0); enzyme: Glycerol-3-phosphate acyltransferase 1, mitochondrial (Gpam)
3. Transport: LPA(20:0/0:0) [Mitochondrial Outer Membrane] => LPA(20:0/0:0) [Endoplasmic Reticulum Membrane]
4. LPA(20:0/0:0) + Adrenoyl-CoA => Coenzyme A + PA(20:0/22:4(7Z,10Z,13Z,16Z)); enzyme: 1-acyl-sn-glycerol-3-phosphate acyltransferase beta (Agpat2)
5. Water + PA(20:0/22:4(7Z,10Z,13Z,16Z)) => DG(20:0/22:4(7Z,10Z,13Z,16Z)/0:0) + Phosphate; enzyme: Phosphatidate phosphatase LPIN1 (Lpin1)
6. Osbondoyl-CoA + DG(20:0/22:4(7Z,10Z,13Z,16Z)/0:0) => Coenzyme A + TG(20:0/22:4(7Z,10Z,13Z,16Z)/22:5(4Z,7Z,10Z,13Z,16Z)); enzyme: Diacylglycerol O-acyltransferase 1 (Dgat1)

Linked pathways
Glycolysis via Dihydroxyacetone phosphate

References
PMID 8944226